A KEGG organism pathway
Organism: Listeria monocytogenes R479a (serotype 1/2a) (Prokaryotes > Bacteria > Bacilli > Listeria)
The steps and any description are KEGG's general ones. This genome's genes are matched to them by orthology.

Reaction sequence 1:
Step 1: L-Valine <=> 3-Methyl-2-oxobutanoic acid. L-Valine + 2-Oxoglutarate <=> 3-Methyl-2-oxobutanoic acid + L-Glutamate (R01214, EC 2.6.1.42). Catalysed by branched-chain amino acid aminotransferase: ilvE (LMR479A_1004).
Step 2: 3-Methyl-2-oxobutanoic acid => 2-Dehydropantoate. 5,10-Methylenetetrahydrofolate + 3-Methyl-2-oxobutanoic acid + H2O <=> Tetrahydrofolate + 2-Dehydropantoate (R01226, EC 2.1.2.11). Catalysed by 3-methyl-2-oxobutanoate hydroxymethyltransferase: panB (LMR479A_2011).
Step 3: 2-Dehydropantoate <=> (R)-Pantoate. (R)-Pantoate + NADP+ <=> 2-Dehydropantoate + NADPH + H+ (R02472, EC 1.1.1.169). Catalysed by 2-dehydropantoate 2-reductase: LMR479A_2157.
Step 4: New starting compound: L-Aspartate => beta-Alanine. L-Aspartate <=> beta-Alanine + CO2 (R00489, EC 4.1.1.11). Catalysed by aspartate 1-decarboxylase: panD (LMR479A_2009).
Step 5: (R)-Pantoate + beta-Alanine => Pantothenate. ATP + (R)-Pantoate + beta-Alanine <=> AMP + Diphosphate + Pantothenate (R02473, EC 6.3.2.1). Catalysed by pantoate--beta-alanine ligase: panC (LMR479A_2010).

Reaction sequence 2:
Step 1: Pantothenate => D-4'-Phosphopantothenate. ATP + Pantothenate <=> ADP + D-4'-Phosphopantothenate (R03018, EC 2.7.1.33). Catalysed by type I pantothenate kinase: coaA (LMR479A_0945); type III pantothenate kinase: coaX (LMR479A_0230).
Step 2: D-4'-Phosphopantothenate => (R)-4'-Phosphopantothenoyl-L-cysteine. CTP + D-4'-Phosphopantothenate + L-Cysteine <=> CMP + Diphosphate + (R)-4'-Phosphopantothenoyl-L-cysteine (R04231, EC 6.3.2.5). Catalysed by phosphopantothenoylcysteine decarboxylase / phosphopantothenate---cysteine ligase: coaBC (LMR479A_1935).
Step 3: (R)-4'-Phosphopantothenoyl-L-cysteine => Pantetheine 4'-phosphate. (R)-4'-Phosphopantothenoyl-L-cysteine <=> Pantetheine 4'-phosphate + CO2 (R03269, EC 4.1.1.36). Catalysed by phosphopantothenoylcysteine decarboxylase / phosphopantothenate---cysteine ligase: coaBC.
Step 4: Pantetheine 4'-phosphate <=> Dephospho-CoA. ATP + Pantetheine 4'-phosphate <=> Diphosphate + Dephospho-CoA (R03035, EC 2.7.7.3). Catalysed by pantetheine-phosphate adenylyltransferase: coaD (LMR479A_2163).
Step 5: Dephospho-CoA => CoA. ATP + Dephospho-CoA <=> ADP + CoA (R00130, EC 2.7.1.24). Catalysed by dephospho-CoA kinase: coaE (LMR479A_1657).

Further reactions:
  CoA + Apo-[acyl-carrier protein] => Acyl-carrier protein + Adenosine 3',5'-bisphosphate. CoA + Apo-[acyl-carrier protein] <=> Adenosine 3',5'-bisphosphate + Acyl-carrier protein (R01625, EC 2.7.8.7). Catalysed by holo-[acyl-carrier protein] synthase: acpS (LMR479A_0906).
  Pyruvate => (S)-2-Acetolactate. (S)-2-Acetolactate + CO2 <=> 2 Pyruvate (R00226, EC 2.2.1.6). Catalysed by acetolactate synthase I/II/III large subunit: ilvB (LMR479A_2094), alsS (LMR479A_2116); acetolactate synthase I/III small subunit: ilvH (LMR479A_2095).
  (S)-2-Acetolactate => (R)-2,3-Dihydroxy-3-methylbutanoate. (R)-2,3-Dihydroxy-3-methylbutanoate + NADP+ <=> (S)-2-Acetolactate + NADPH + H+ (R04439, EC 1.1.1.86). Catalysed by ketol-acid reductoisomerase: ilvC (LMR479A_2096).
  (R)-2,3-Dihydroxy-3-methylbutanoate => 3-Methyl-2-oxobutanoic acid. (R)-2,3-Dihydroxy-3-methylbutanoate <=> 3-Methyl-2-oxobutanoic acid + H2O (R04441, EC 4.2.1.9). Catalysed by dihydroxy-acid dehydratase: ilvD (LMR479A_2093).
  3-Ureidopropionate => beta-Alanine. 3-Ureidopropionate + H2O <=> beta-Alanine + CO2 + Ammonia (R00905, EC 3.5.1.6). Catalysed by beta-ureidopropionase / N-carbamoyl-L-amino-acid hydrolase: LMR479A_0549.
  Pantetheine => Pantetheine 4'-phosphate. ATP + Pantetheine <=> ADP + Pantetheine 4'-phosphate (R02971, EC 2.7.1.33). Catalysed by type I pantothenate kinase: coaA; type III pantothenate kinase: coaX.
  N-((R)-Pantothenoyl)-L-cysteine => (R)-4'-Phosphopantothenoyl-L-cysteine. ATP + N-((R)-Pantothenoyl)-L-cysteine <=> ADP + (R)-4'-Phosphopantothenoyl-L-cysteine (R04391, EC 2.7.1.33). Catalysed by type I pantothenate kinase: coaA; type III pantothenate kinase: coaX.

This pathway is Pantothenate and CoA biosynthesis - Listeria monocytogenes R479a (serotype 1/2a).
KEGG pathway lmr00770
Class: Metabolism > Metabolism of cofactors and vitamins

Modules complete in this genome:
  Valine/isoleucine biosynthesis, pyruvate => valine / 2-oxobutanoate => isoleucine (M00019)
  Pantothenate biosynthesis, valine/L-aspartate => pantothenate (M00119)
  Coenzyme A biosynthesis, pantothenate => CoA (M00120)
